Amino sugar and nucleotide sugar metabolism in Escherichia coli O9:H4 (strain HS)
Subsystem of Path2Models BMID000000141285, a genome-scale metabolic model of Escherichia coli O9:H4 (strain HS). It holds 46 reactions and 67 genes.
The model assigns no subsystems; reactions are grouped by the KEGG pathway of their KEGG reaction, so a group may be only a fragment of its pathway. Arrows are two-way because the pipeline did not curate directions.

1. UDP-glucose 4-epimerase (MNXR55998_i), EC 5.1.3.2
   UDP-D-glucose(2-) <-> UDP-alpha-D-galactose  (intracellular)
   Genes: EcHS_A0813 or MetaCyc_GHHI_808_MONOMER

2. UDP-glucose:alpha-D-galactose-1-phosphate uridylyltransferase (MNXR56013_i), EC 2.7.7.12
   alpha-D-galactose 1-phosphate(2-) + UDP-D-glucose(2-) <-> alpha-D-glucose 1-phosphate(2-) + UDP-alpha-D-galactose  (intracellular)
   Genes: EcHS_A0812 or MetaCyc_GHHI_807_MONOMER

3. alpha-D-Glucose 1-phosphate 1,6-phosphomutase (MNXR34277_i), EC 5.4.2.10, 5.4.2.2, 5.4.2.5, 5.4.2.6, 5.4.2.8
   alpha-D-glucose 6-phosphate(2-) <-> alpha-D-glucose 1-phosphate(2-)  (intracellular)
   Genes: EcHS_A0735 or MetaCyc_GHHI_731_MONOMER

4. UTP:alpha-D-glucose-1-phosphate uridylyltransferase (MNXR37123_i), EC 2.7.7.9
   H(+) + diphosphate(3-) + UDP-D-glucose(2-) <-> H(+) + UTP (3-) + alpha-D-glucose 1-phosphate(2-)  (intracellular)
   Genes: EcHS_A1344 or EcHS_A2202 or MetaCyc_GHHI_2187_MONOMER or MetaCyc_GHHI_1336_MONOMER

5. ATP:alpha-D-glucose-1-phosphate adenylyltransferase (MNXR33815_i), EC 2.7.7.27
   H(+) + ATP + alpha-D-glucose 1-phosphate(2-) <-> diphosphate(3-) + ADP-D-glucose  (intracellular)
   Genes: EcHS_A3630 or MetaCyc_GHHI_3626_MONOMER

6. GTP:alpha-D-mannose-1-phosphate guanylyltransferase (MNXR3412_i), EC 2.7.7.13
   H(+) + GTP + alpha-D-mannose 1-phosphate(2-) <-> diphosphate(3-) + GDP-alpha-D-mannose  (intracellular)
   Genes: EcHS_A2173 or MetaCyc_GHHI_2159_MONOMER

7. GDP:D-mannose-1-phosphate guanylyltransferase (MNXR55693_i), EC 2.7.7.22
   H(+) + GDP-alpha-D-mannose + phosphate <-> H(+) + GDP(2-) + alpha-D-mannose 1-phosphate(2-)  (intracellular)
   Genes: EcHS_A2173 or MetaCyc_GHHI_2159_MONOMER

8. D-mannose 6-phosphate 1,6-phosphomutase (MNXR4351_i), EC 5.4.2.8
   alpha-D-mannose 1-phosphate(2-) <-> D-mannopyranose 6-phosphate(2-)  (intracellular)
   Genes: EcHS_A2172 or MetaCyc_GHHI_2158_MONOMER

9. Protein-N(pai)-phosphohistidine:sugar N(pai)-phosphotransferase (MNXR15097_i), EC 2.7.1.69
   2 H(+) + D-mannopyranose 6-phosphate(2-) + Protein histidine <-> D-mannopyranose + Protein N(pi)-phospho-L-histidine  (intracellular)
   Genes: EcHS_A1907 or EcHS_A1908 or EcHS_A1909

10. Protein-N(pai)-phosphohistidine:sugar N(pai)-phosphotransferase (MNXR15133_i), EC 2.7.1.69
   2 H(+) + alpha-D-glucose 6-phosphate(2-) + Protein histidine <-> D-glucopyranose + Protein N(pi)-phospho-L-histidine  (intracellular)
   Genes: EcHS_A1223 or EcHS_A1696 or EcHS_A2552

11. Protein-N(pai)-phosphohistidine:sugar N(pai)-phosphotransferase (MNXR18215_i), EC 2.7.1.69
   2 H(+) + N-acetyl-beta-muramate 6-phosphate + Protein histidine <-> N-acetylmuramate + Protein N(pi)-phospho-L-histidine  (intracellular)
   Genes: EcHS_A2552 or EcHS_A2565

12. Protein-N(pai)-phosphohistidine:sugar N(pai)-phosphotransferase (MNXR15961_i), EC 2.7.1.69
   2 H(+) + N-acetyl-D-glucosamine 6-phosphate + Protein histidine <-> N-acetyl-D-glucosamine + Protein N(pi)-phospho-L-histidine  (intracellular)
   Genes: EcHS_A0723

13. D-Mannitol:NAD+ 2-oxidoreductase (MNXR376_i), EC 2.7.1.59
   H(+) + N-acetyl-D-glucosamine 6-phosphate + ADP <-> N-acetyl-D-glucosamine + ATP  (intracellular)
   Genes: EcHS_A1241

14. chitobiose N-acetylglucosaminohydrolase (MNXR5635_i), EC 3.2.1.52
   N,N'-diacetylchitobiose + H2O <-> 2 N-acetyl-D-glucosamine  (intracellular)
   Genes: EcHS_A1230 or MetaCyc_GHHI_1223_MONOMER

15. D-Mannitol:NAD+ 2-oxidoreductase (MNXR35573_i), EC 3.2.1.14
   H2O + chitin <-> N-acetyl-D-glucosamine + chitin  (intracellular)
   Genes: EcHS_A3533

16. [1,4-(N-Acetyl-beta-D-glucosaminyl)]n glycanohydrolase (MNXR35709_i), EC 3.2.1.14
   H2O + chitin <-> N-acetyl-D-glucosaminide + chitin  (intracellular)
   Genes: EcHS_A3533

17. ATP:D-mannose 6-phosphotransferase (MNXR2949_i), EC 2.7.1.1, 2.7.1.7
   H(+) + D-mannopyranose 6-phosphate(2-) + ADP <-> D-mannopyranose + ATP  (intracellular)
   Genes: EcHS_A1907 or EcHS_A1908 or EcHS_A1909

18. D-mannose-6-phosphate aldose-ketose-isomerase (MNXR35641_i), EC 5.3.1.8
   beta-D-fructofuranose 6-phosphate(2-) <-> D-mannopyranose 6-phosphate(2-)  (intracellular)
   Genes: EcHS_A1688 or MetaCyc_GHHI_1678_MONOMER

19. UTP:N-acetyl-alpha-D-glucosamine-1-phosphate uridylyltransferase (MNXR5200_i), EC 2.7.7.23
   H(+) + diphosphate(3-) + UDP-N-acetyl-alpha-D-glucosamine(2-) <-> H(+) + UTP (3-) + N-acetyl-alpha-D-glucosamine 1-phosphate(2-)  (intracellular)
   Genes: EcHS_A3945 or MetaCyc_GHHI_3938_MONOMER

20. Acetyl-CoA:D-glucosamine-1-phosphate N-acetyltransferase (MNXR2417_i), EC 2.3.1.157
   H(+) + CoA + N-acetyl-alpha-D-glucosamine 1-phosphate(2-) <-> acetyl-CoA(4-) + alpha-D-glucosamine 1-phosphate(1-)  (intracellular)
   Genes: EcHS_A3945 or MetaCyc_GHHI_3938_MONOMER

21. acetyl-CoA:D-glucosamine-6-phosphate N-acetyltransferase (MNXR375_i), EC 2.3.1.4
   H(+) + CoA + N-acetyl-D-glucosamine 6-phosphate <-> acetyl-CoA(4-) + 2-ammonio-2-deoxy-D-glucopyranose 6-phosphate(1-)  (intracellular)
   Genes: EcHS_A0721

22. L-glutamine:D-fructose-6-phosphate isomerase (deaminating) (MNXR37162_i), EC 2.6.1.16
   L-glutamine zwitterion + beta-D-fructofuranose 6-phosphate(2-) <-> 2-ammonio-2-deoxy-D-glucopyranose 6-phosphate(1-) + L-glutamate  (intracellular)
   Genes: EcHS_A3944 or EcHS_A0722 or EcHS_A1242 or MetaCyc_GHHI_3937_MONOMER

23. D-glucosamine-6-phosphate aminohydrolase (ketol isomerizing) (MNXR37125_i), EC 3.5.99.6
   H2O + 2-ammonio-2-deoxy-D-glucopyranose 6-phosphate(1-) <-> NH4(+) + beta-D-fructofuranose 6-phosphate(2-)  (intracellular)
   Genes: EcHS_A0722 or EcHS_A1242 or EcHS_A3944 or MetaCyc_GHHI_719_MONOMER

24. alpha-D-Glucose 6-phosphate ketol-isomerase (MNXR35757_i), EC 5.3.1.9
   beta-D-fructofuranose 6-phosphate(2-) <-> alpha-D-glucose 6-phosphate(2-)  (intracellular)
   Genes: EcHS_A4264 or MetaCyc_GHHI_4257_MONOMER

25. ATP:alpha-D-glucose 6-phosphotransferase (MNXR14890_i), EC 2.7.1.1, 2.7.1.2
   H(+) + alpha-D-glucose 6-phosphate(2-) + ADP <-> ATP + alpha-D-glucose  (intracellular)
   Genes: EcHS_A2525

26. Polyphosphate:D-glucose 6-phosphotransferase (MNXR14977_i), EC 2.7.1.63
   an oligophosphate + alpha-D-glucose <-> an oligophosphate + alpha-D-glucose 6-phosphate(2-)  (intracellular)
   Genes: EcHS_A2525

27. ATP:D-fructose 6-phosphotransferase (MNXR35952_i), EC 2.7.1.1, 2.7.1.4
   H(+) + ADP + beta-D-fructofuranose 6-phosphate(2-) <-> beta-D-fructofuranose + ATP  (intracellular)
   Genes: EcHS_A0462

28. N-Acetyl-D-glucosamine-6-phosphate amidohydrolase (MNXR542_i), EC 3.5.1.25
   H2O + N-acetyl-D-glucosamine 6-phosphate <-> acetate + 2-ammonio-2-deoxy-D-glucopyranose 6-phosphate(1-)  (intracellular)
   Genes: EcHS_A0721 or MetaCyc_GHHI_718_MONOMER or MetaCyc_GHHI_3321_MONOMER

29. D-Glucosamine 1-phosphate 1,6-phosphomutase (MNXR4183_i), EC 5.4.2.10, 5.4.2.2
   alpha-D-glucosamine 1-phosphate(1-) <-> 2-ammonio-2-deoxy-D-glucopyranose 6-phosphate(1-)  (intracellular)
   Genes: EcHS_A3368 or MetaCyc_GHHI_3364_MONOMER

30. R07659 (MNXR32552_i), EC 2.6.1.87
   UDP-4-amino-4-deoxy-beta-L-arabinose + 2-oxoglutarate <-> UDP-beta-L-threo-pentopyranos-4-ulose(2-) + L-glutamate  (intracellular)
   Genes: EcHS_A2398 or MetaCyc_GHHI_2384_MONOMER

31. R07658 (MNXR5228_i), EC 1.1.1.305
   NAD(+) + UDP-alpha-D-glucuronate(3-) <-> NADH(2-) + CO(2) + UDP-beta-L-threo-pentopyranos-4-ulose(2-)  (intracellular)
   Genes: EcHS_A2400 or MetaCyc_GHHI_2386_MONOMER

32. UDP-glucose:NAD+ 6-oxidoreductase (MNXR24865_i), EC 1.1.1.22
   H2O + UDP-D-glucose(2-) + 2 NAD(+) <-> 3 H(+) + 2 NADH(2-) + UDP-alpha-D-glucuronate(3-)  (intracellular)
   Genes: EcHS_A2178 or MetaCyc_GHHI_2164_MONOMER

33. UDP-N-acetyl-D-mannosamine:NAD+ 1-oxidoreductase (MNXR55975_i), EC 1.1.1.336
   H2O + 2 NAD(+) + UDP-N-acetyl-alpha-D-mannosamine <-> 3 H(+) + 2 NADH(2-) + UDP-N-acetyl-alpha-D-mannosaminouronate  (intracellular)
   Genes: EcHS_A4004

34. UDP-N-acetylmuramate:NADP+ oxidoreductase (MNXR56251_i), EC 1.1.1.158
   H(+) + NADH(2-) + UDP-N-acetyl-3-O-(1-carboxylatovinyl)-alpha-D-glucosamine <-> UDP-N-acetyl-alpha-D-muramate + NAD(+)  (intracellular)
   Genes: EcHS_A4206

35. UDP-N-acetylmuramate:NADP+ oxidoreductase (MNXR55988_i), EC 1.1.1.158
   H(+) + UDP-N-acetyl-3-O-(1-carboxylatovinyl)-alpha-D-glucosamine + NADPH <-> NADP(+) + UDP-N-acetyl-alpha-D-muramate  (intracellular)
   Genes: EcHS_A4206 or MetaCyc_GHHI_4199_MONOMER

36. UTP:alpha-D-galactose-1-phosphate uridylyltransferase (MNXR55540_i), EC 2.7.7.10
   H(+) + diphosphate(3-) + UDP-alpha-D-galactose <-> H(+) + UTP (3-) + alpha-D-galactose 1-phosphate(2-)  (intracellular)
   Genes: EcHS_A0812 or MetaCyc_GHHI_807_MONOMER

37. ATP:D-galactose 1-phosphotransferase (MNXR32659_i), EC 2.7.1.6
   H(+) + alpha-D-galactose 1-phosphate(2-) + ADP <-> ATP + D-galactopyranose  (intracellular)
   Genes: EcHS_A0811

38. UDP-N-acetyl-D-glucosamine 2-epimerase (MNXR55977_i), EC 3.2.1.-, 3.2.1.183, 5.1.3.14
   H2O + UDP-N-acetyl-alpha-D-glucosamine(2-) <-> H(+) + UDP + N-acetyl-alpha-D-mannosamine  (intracellular)
   Genes: EcHS_A4003

39. ATP:N-acyl-D-mannosamine 6-phosphotransferase (MNXR55039_i), EC 2.7.1.59, 2.7.1.60
   H(+) + N-acetyl-D-mannosamine-6-phosphate + ADP <-> ATP + N-acetyl-alpha-D-mannosamine  (intracellular)
   Genes: EcHS_A3410

40. D-Mannitol:NAD+ 2-oxidoreductase (MNXR54958_i), EC 4.1.3.3
   pyruvate + N-acetyl-alpha-D-mannosamine <-> N-acetylneuraminate  (intracellular)
   Genes: EcHS_A3413

41. R07660 (MNXR5267_i), EC 2.1.2.13
   H(+) + UDP-4-deoxy-4-formamido-beta-L-arabinose + (6S)-5,6,7,8-tetrahydrofolate <-> UDP-4-amino-4-deoxy-beta-L-arabinose + 10-formyltetrahydrofolate(2-)  (intracellular)
   Genes: EcHS_A2400 or MetaCyc_GHHI_2386_MONOMER

42. UDP-4-deoxy-4-formamido-L-arabinose:undecaprenyl-phosphate 4-deoxy-4-formamido-L-arabinosyltransferase (MNXR57352_i), EC 2.4.2.-, 2.7.8.30, 2.7.8.-
   UDP-4-deoxy-4-formamido-beta-L-arabinose + ditrans,octacis-undecaprenyl phosphate <-> 4-deoxy-4-formamido-alpha-L-arabinopyranosyl di-trans,octa-cis-undecaprenyl phosphate + UDP  (intracellular)
   Genes: EcHS_A2399

43. UDP-N-acetyl-D-glucosamine 2-epimerase (MNXR55976_i), EC 5.1.3.14
   UDP-N-acetyl-alpha-D-glucosamine(2-) <-> UDP-N-acetyl-alpha-D-mannosamine  (intracellular)
   Genes: EcHS_A4003 or MetaCyc_GHHI_3996_MONOMER

44. Phosphoenolpyruvate:UDP-N-acetyl-D-glucosamine 1-carboxyvinyl-transferase (MNXR55980_i), EC 2.5.1.7
   UDP-N-acetyl-alpha-D-glucosamine(2-) + phosphoenolpyruvate <-> UDP-N-acetyl-3-O-(1-carboxylatovinyl)-alpha-D-glucosamine + phosphate  (intracellular)
   Genes: EcHS_A3382 or MetaCyc_GHHI_3378_MONOMER

45. N-Acetyl-D-glucosamine 6-phosphate 2-epimerase (MNXR55038_i), EC 5.1.3.9
   N-acetyl-D-glucosamine 6-phosphate <-> N-acetyl-D-mannosamine-6-phosphate  (intracellular)
   Genes: EcHS_A3411 or MetaCyc_GHHI_3408_MONOMER

46. N-acetylmuramate 6-phosphate hydro-lyase (N-acetyl-D-glucosamine 6-phosphate forming) (MNXR393_i), EC 4.2.1.126
   (R)-lactate + N-acetyl-D-glucosamine 6-phosphate <-> N-acetyl-beta-muramate 6-phosphate + H2O  (intracellular)
   Genes: EcHS_A2564 or MetaCyc_GHHI_2547_MONOMER

Genes: EcHS_A1223, EcHS_A1696, EcHS_A2552, EcHS_A4264, MetaCyc_GHHI_4257_MONOMER, EcHS_A0735, MetaCyc_GHHI_731_MONOMER, EcHS_A2525, EcHS_A1344, EcHS_A2202, MetaCyc_GHHI_2187_MONOMER, MetaCyc_GHHI_1336_MONOMER, EcHS_A2178, MetaCyc_GHHI_2164_MONOMER, EcHS_A1907, EcHS_A1908, EcHS_A1909, EcHS_A0462, EcHS_A1688, MetaCyc_GHHI_1678_MONOMER, EcHS_A2172, MetaCyc_GHHI_2158_MONOMER, EcHS_A2173, MetaCyc_GHHI_2159_MONOMER, EcHS_A0813, MetaCyc_GHHI_808_MONOMER, EcHS_A0812, MetaCyc_GHHI_807_MONOMER, EcHS_A0811, EcHS_A3944, EcHS_A0722, EcHS_A1242, MetaCyc_GHHI_3937_MONOMER, EcHS_A3630, MetaCyc_GHHI_3626_MONOMER, EcHS_A1241, EcHS_A3945, MetaCyc_GHHI_3938_MONOMER, EcHS_A4003, EcHS_A3410, MetaCyc_GHHI_719_MONOMER, EcHS_A0721, MetaCyc_GHHI_718_MONOMER, MetaCyc_GHHI_3321_MONOMER, EcHS_A3368, MetaCyc_GHHI_3364_MONOMER, EcHS_A2398, MetaCyc_GHHI_2384_MONOMER, EcHS_A2400, MetaCyc_GHHI_2386_MONOMER, EcHS_A2399, MetaCyc_GHHI_3996_MONOMER, EcHS_A4004, EcHS_A3382, MetaCyc_GHHI_3378_MONOMER, EcHS_A4206, MetaCyc_GHHI_4199_MONOMER, EcHS_A3411, MetaCyc_GHHI_3408_MONOMER, EcHS_A2565, EcHS_A2564, MetaCyc_GHHI_2547_MONOMER, EcHS_A1230, MetaCyc_GHHI_1223_MONOMER, EcHS_A3533, EcHS_A3413, EcHS_A0723